One subsystem of AGORA2 Enterococcus faecalis B1327, a genome-scale metabolic model of Enterococcus faecalis B1327, version 2.01: 3 reactions and 3 genes.

reaction | equation | compartment | EC | gene rule | PMID
Superoxide Dismutase | 2 H+ + 2 superoxide => Hydrogen peroxide + O2 | cytosol | 1.15.1.1 | QAI_RS05030 | -
hydrogen peroxide reductase (thioredoxin) | Hydrogen peroxide + Reduced thioredoxin => 2 H2O + Oxidized thioredoxin | cytosol | 1.11.1.7 | QAI_RS09725 | -
Hydrogen-Peroxide:Hydrogen-Peroxide Oxidoreductase Ec:1.11.1.6 | 2 Hydrogen peroxide => 2 H2O + O2 | cytosol | 1.11.1.6 | QAI_RS10640 | -

Subsystem: ROS detoxification